# Cardiolipin Biosynthesis CL(8:0/i-16:0/i-19:0/i-24:0) (SMP0438458)

Organism: Homo sapiens
Category: Metabolite Pathway / Metabolic

## Description
Cardiolipin (CL) is an important component of the inner mitochondrial membrane where it constitutes about 20% of the total lipid composition. It is essential for the optimal function of numerous enzymes that are involved in mitochondrial energy metabolism (Wikipedia). Cardiolipin biosynthesis occurs mainly in the mitochondria, but there also exists an alternative synthesis route for CDP-diacylglycerol that takes place in the endoplasmic reticulum. This second route may supplement this pathway. All membrane-localized enzymes are coloured dark green in the image. First, dihydroxyacetone phosphate (or glycerone phosphate) from glycolysis is used by the cytosolic enzyme glycerol-3-phosphate dehydrogenase [NAD(+)] to synthesize sn-glycerol 3-phosphate. Second, the mitochondrial outer membrane enzyme glycerol-3-phosphate acyltransferase esterifies an acyl-group to the sn-1 position of sn-glycerol 3-phosphate to form 1-acyl-sn-glycerol 3-phosphate (lysophosphatidic acid or LPA). Third, the enzyme 1-acyl-sn-glycerol-3-phosphate acyltransferase converts LPA into phosphatidic acid (PA or 1,2-diacyl-sn-glycerol 3-phosphate) by esterifying an acyl-group to the sn-2 position of the glycerol backbone. PA is then transferred to the inner mitochondrial membrane to continue cardiolipin synthesis. Fourth, magnesium-dependent phosphatidate cytidylyltransferase catalyzes the conversion of PA into CDP-diacylglycerol. Fifth, CDP-diacylglycerol--glycerol-3-phosphate 3-phosphatidyltransferase synthesizes phosphatidylglycerophosphate (PGP). Sixth, phosphatidylglycerophosphatase and protein-tyrosine phosphatase dephosphorylates PGP to form phosphatidylglycerol (PG). Last, cardiolipin synthase catalyzes the synthesis of cardiolipin by transferring a phosphatidyl group from a second CDP-diacylglycerol to PG. It requires a divalent metal cation cofactor.

## References
PMID 16678169, PMID 21173190, PMID 22409430, PMID 16460752, PMID 24549054, PMID 7772607, PMID 14702039, PMID 17974005